One subsystem of Nostoc-punctiforme (paromita98/RECONSTRUCTION-OF-GENOME-SCALE-METABOLIC-MODEL), a genome-scale metabolic model of Nostoc punctiforme: 4 reactions and 5 genes.

1. ATP:acetate phosphotransferase, EC 2.7.2.1
   ATP + Acetate <-> ADP + Acetylphosphate  (cytosol)
   Genes: NC_010628_1_6039825_6041033

2. 5,10-Methenyltetrahydrofolate 5-hydrolase(decyclizing), EC 3.5.4.9
   H2O + 5-10-Methenyltetrahydrofolate <-> H+ + 10-Formyltetrahydrofolate  (cytosol)
   Genes: NC_010628_1_4753474_4754331

3. 10-Formyltetrahydrofolate amidohydrolase, EC 3.5.1.10
   H2O + 10-Formyltetrahydrofolate -> H+ + Formate + Tetrahydrofolate  (cytosol)
   Genes: NC_010628_1_656593_657420

4. hypoxanthine:NAD+ oxidoreductase, EC 1.17.1.4, 1.1.1.204
   H2O + NAD + HYXN <-> H+ + NADH + XAN  (cytosol)
   Genes: NC_010628_1_2770866_2773025 or NC_010628_1_6226925_6229099

Genes: NC_010628_1_6039825_6041033, NC_010628_1_656593_657420, NC_010628_1_4753474_4754331, NC_010628_1_2770866_2773025, NC_010628_1_6226925_6229099

Subsystem: purine nucleobases degradation I (anaerobic)